glucosinolate biosynthesis from tryptophan in Nostoc punctiforme
Subsystem of Nostoc-punctiforme (paromita98/RECONSTRUCTION-OF-GENOME-SCALE-METABOLIC-MODEL), a genome-scale metabolic model of Nostoc punctiforme. It holds 7 reactions and 1 gene.

1. L-Cysteine hydrogen-sulfide-lyase (deaminating; pyruvate-forming), EC 4.4.1.1, 4.2.1.15
   H2O + L-Cysteine → H+ + Pyruvate + NH3 + H2S  (cytosol)
   Genes: NC_010628_1_7942964_7941672
   KEGG R00782; MetaNetX MNXR96994

2. L-Cystine L-Cysteine-lyase (deaminating), EC 4.4.1.1, 4.2.1.15
   H2O + L-Cystine ⇌ Pyruvate + NH3 + Thiocysteine  (cytosol)
   Genes: NC_010628_1_7942964_7941672
   KEGG R02408; MetaNetX MNXR96943

3. Cystathionine L-homocysteine-lyase (deaminating), EC 4.4.1.13, 4.4.1.6, 4.4.1.8
   H2O + Cystathionine → Pyruvate + NH3 + Homocysteine  (cytosol)

4. Selenocystathionine L-homocysteine-lyase (deaminating), EC 4.4.1.13, 4.4.1.6, 4.4.1.8
   H2O + Selenocystathionine → Pyruvate + NH3 + Selenohomocysteine  (cytosol)
   KEGG R04941; MetaNetX MNXR104316

5. S-Alkyl-L-cysteine alkylthiol-lyase (deaminating), EC 4.4.1.13, 4.4.1.6, 4.4.1.8
   H2O + H+ + S-Alkyl-L-cysteine → Pyruvate + NH3 + Alkyl thiol  (cytosol)
   KEGG R02953; MetaNetX MNXR107849

6. RS-CH2-CH(NH3+)COO- thiol-lyase (deaminating), EC 4.4.1.13, 4.4.1.6, 4.4.1.8
   H2O + H+ + S-Aryl-L-cysteine → Pyruvate + NH3 + RSH  (cytosol)
   KEGG R03528; MetaNetX MNXR108231

7. L-cystathionine L-homocysteine-lyase (deaminating; pyruvate-forming), EC 4.4.1.13, 4.4.1.6, 4.4.1.8
   H2O + (2R)-2-azaniumyl-4-{[(2R)-2-azaniumyl-2-carboxylatoethyl]sulfanyl}butanoate → Pyruvate + NH3 + Homocysteine  (cytosol)